Path2Models BMID000000142188: Propanoate metabolism
Organism: Calothrix sp. PCC 7507
9 reactions and 10 genes.
The model assigns no subsystems; reactions are grouped by the KEGG pathway of their KEGG reaction, so a group may be only a fragment of its pathway. Arrows are two-way because the pipeline did not curate directions.

reaction | equation | compartment | EC | gene rule | PMID
beta-alanine:2-oxoglutarate aminotransferase | 3-oxopropanoate + L-glutamate ⇌ beta-alanine zwitterion + 2-oxoglutarate | intracellular | 2.6.1.19, 2.6.1.55 | Cal7507_1105 | -
L-Alanine:3-oxopropanoate aminotransferase | 3-oxopropanoate + L-alanine zwitterion ⇌ beta-alanine zwitterion + pyruvate | intracellular | 2.6.1.18 | Cal7507_1105 | -
Acetyl-CoA:carbon-dioxide ligase (ADP-forming) | H(+) + malonyl-CoA(5-) + ADP + phosphate ⇌ acetyl-CoA(4-) + ATP + bicarbonate | intracellular | 6.4.1.2 | Cal7507_0042 or Cal7507_2170 or Cal7507_4577 or Cal7507_5584 | -
(2S,3R)-3-Hydroxybutane-1,2,3-tricarboxylate hydro-lyase | (2S,3R)-3-hydroxybutane-1,2,3-tricarboxylate ⇌ (Z)-but-2-ene-1,2,3-tricarboxylate + H2O | intracellular | 4.2.1.99 | Cal7507_4078 | -
Propionyladenylate:CoA propionyltransferase | H(+) + AMP + propionyl-CoA(4-) ⇌ CoA + propanoyl-AMP(1-) | intracellular | 6.2.1.1, 6.2.1.17 | Cal7507_3161 | -
ATP:propanoate adenylyltransferase | H(+) + ATP + propionate ⇌ diphosphate(3-) + propanoyl-AMP(1-) | intracellular | 2.8.3.1, 6.2.1.1, 6.2.1.17 | Cal7507_3161 | -
ATP:propanoate phosphotransferase | ATP + propionate ⇌ propanoyl phosphate + ADP | intracellular | 2.7.2.1, 2.7.2.15 | Cal7507_3125 | -
Succinate:CoA ligase (ADP-forming) | ADP + phosphate + succinyl-CoA(5-) ⇌ CoA + succinate(2-) + ATP | intracellular | 6.2.1.4, 6.2.1.5 | Cal7507_2576 or Cal7507_2577 | -
Succinate:CoA ligase (GDP-forming) | H(+) + CoA + succinate(2-) + GTP ⇌ GDP(2-) + phosphate + succinyl-CoA(5-) | intracellular | 6.2.1.4 | Cal7507_2576 or Cal7507_2577 | -

Genes: Cal7507_2576, Cal7507_2577, Cal7507_1105, Cal7507_0042, Cal7507_2170, Cal7507_4577, Cal7507_5584, Cal7507_4078, Cal7507_3161, Cal7507_3125